No description (dengxiao01/model_contorl): Tyrosine, Tryptophan, and Phenylalanine Metabolism
Organism: Methanopyrus kandleri AV19
5 reactions and 5 genes.
The model file names no subsystems; reactions are grouped by the subsystem or pathway that their identifiers have in BiGG, VMH, KEGG or MetaCyc, so a group may be only a fragment of its pathway.

1. mnxr104378, EC 1.1.1.25, 1.1.1.282
   H(+) + 3-dehydroshikimate + NADPH <=> NADP(+) + shikimate  (generic compartment 1)
   Genes: aroE;MK0117

2. mnxr145290, EC 4.1.1.48
   CO2 + (1S,2R)-1-C-(indol-3-yl)glycerol 3-phosphate + H2O <=> 1-(2-carboxyphenylamino)-1-deoxy-D-ribulose 5-phosphate + H(+)  (generic compartment 1)
   Genes: trpC;MK1391

3. mnxr153359, EC 4.2.1.10
   3-dehydroshikimate + H2O <=> 3-dehydroquinate  (generic compartment 1)
   Genes: aroD;MK0429

4. mnxr190678, EC 2.4.2.18
   5-phospho-alpha-D-ribose 1-diphosphate + anthranilate <=> diphosphate + N-(5-phospho-beta-D-ribosyl)anthranilate  (generic compartment 1)
   Genes: trpD;MK0678

5. mnxr96709, EC 4.2.3.5
   5-O-(1-carboxyvinyl)-3-phosphoshikimate <=> chorismate + phosphate  (generic compartment 1)
   Genes: aroC;MK0631